One subsystem of Pseudomonas_E_qingdaonensis_S29_bc29_testmultiplegenomes (TheMEMOLab/SalmonMicrobialGenomeAtlas_SMGA), a genome-scale metabolic model of an organism or community that the file does not name: 11 reactions and 11 genes.
The model file names no subsystems; reactions are grouped by the subsystem or pathway that their identifiers have in BiGG, VMH, KEGG or MetaCyc, so a group may be only a fragment of its pathway.

1. L tyrosine carboxy lyase tyramine forming, EC 4.1.1.25, 4.1.1.28
   H+ + L-Tyrosine -> CO2 + Tyramine  (cytosol)
   Genes: Pseudomonas_E_qingdaonensis_S29_bc29__testmultiplegenomes.RAST.CDS.2359 or Pseudomonas_E_qingdaonensis_S29_bc29__testmultiplegenomes.RAST.CDS.2360

2. 4 fumarylacetoacetate fumarylhydrolase, EC 3.7.1.2
   H+ + Fumarate + Acetoacetate <-> H2O + 4 Fumarylacetoacetate  (cytosol)
   Genes: Pseudomonas_E_qingdaonensis_S29_bc29__testmultiplegenomes.RAST.CDS.5929

3. R01647, EC 4.1.2.-
   2,4-Dihydroxyhept-2-enedioate -> Pyruvate + Succinic semialdehyde  (cytosol)
   Genes: Pseudomonas_E_qingdaonensis_S29_bc29__testmultiplegenomes.RAST.CDS.1932

4. 3 4 Dihydroxy L phenylalanine carboxy lyase, EC 4.1.1.25, 4.1.1.28
   H+ + 3,4-Dihydroxy-L-phenylalanine -> CO2 + Dopamine  (cytosol)
   Genes: Pseudomonas_E_qingdaonensis_S29_bc29__testmultiplegenomes.RAST.CDS.2360 or Pseudomonas_E_qingdaonensis_S29_bc29__testmultiplegenomes.RAST.CDS.2359

5. Homogentisate oxygen 1 2 oxidoreductase decyclizing, EC 1.13.11.5
   O2 + Homogentisate -> H+ + 4 Maleylacetoacetate  (cytosol)
   Genes: Pseudomonas_E_qingdaonensis_S29_bc29__testmultiplegenomes.RAST.CDS.5928

6. 3 4 Dihydroxyphenylacetate oxygen 2 3 oxidoreductase decyclizing, EC 1.13.11.15
   O2 + 3-4-Dihydroxyphenylacetate -> H+ + 2-Hydroxy-5-carboxymethylmuconate-Semialdehyde  (cytosol)
   Genes: Pseudomonas_E_qingdaonensis_S29_bc29__testmultiplegenomes.RAST.CDS.1928

7. 5 carboxymethyl 2 hydroxymuconic semialdehyde NAD plus oxidoreductase, EC 1.1.1.312, 1.2.1.45, 1.2.1.60
   H2O + NAD+ + 2-Hydroxy-5-carboxymethylmuconate-Semialdehyde -> 2 H+ + NADH + 5cm2hmu  (cytosol)
   Genes: Pseudomonas_E_qingdaonensis_S29_bc29__testmultiplegenomes.RAST.CDS.1927

8. 5 Carboxymethyl 2 hydroxymuconate delta2 delta4 2 oxo delta3 isomerase, EC 5.3.3.10
   5cm2hmu <-> 5c2o3ed  (cytosol)
   Genes: Pseudomonas_E_qingdaonensis_S29_bc29__testmultiplegenomes.RAST.CDS.1929

9. 5 oxopent 3 ene 1 2 5 tricarboxylate carboxy lyase, EC 4.1.1.68
   H+ + 5c2o3ed -> CO2 + 2-Hydroxyhepta-2-4-dienedioate  (cytosol)
   Genes: Pseudomonas_E_qingdaonensis_S29_bc29__testmultiplegenomes.RAST.CDS.1926 or Pseudomonas_E_qingdaonensis_S29_bc29__testmultiplegenomes.RAST.CDS.1925

10. R04134, EC 5.3.2.M1, 5.3.3.-
   2-Hydroxyhepta-2-4-dienedioate -> 2-Oxohept-3-ene-1,7-dioate  (cytosol)
   Genes: Pseudomonas_E_qingdaonensis_S29_bc29__testmultiplegenomes.RAST.CDS.1926

11. R04132, EC 4.2.1.-
   2,4-Dihydroxyhept-2-enedioate -> H2O + 2-Oxohept-3-ene-1,7-dioate  (cytosol)
   Genes: Pseudomonas_E_qingdaonensis_S29_bc29__testmultiplegenomes.RAST.CDS.1931

Genes: Pseudomonas_E_qingdaonensis_S29_bc29__testmultiplegenomes.RAST.CDS.2359, Pseudomonas_E_qingdaonensis_S29_bc29__testmultiplegenomes.RAST.CDS.2360, Pseudomonas_E_qingdaonensis_S29_bc29__testmultiplegenomes.RAST.CDS.5929, Pseudomonas_E_qingdaonensis_S29_bc29__testmultiplegenomes.RAST.CDS.1932, Pseudomonas_E_qingdaonensis_S29_bc29__testmultiplegenomes.RAST.CDS.5928, Pseudomonas_E_qingdaonensis_S29_bc29__testmultiplegenomes.RAST.CDS.1928, Pseudomonas_E_qingdaonensis_S29_bc29__testmultiplegenomes.RAST.CDS.1931, Pseudomonas_E_qingdaonensis_S29_bc29__testmultiplegenomes.RAST.CDS.1926, Pseudomonas_E_qingdaonensis_S29_bc29__testmultiplegenomes.RAST.CDS.1929, Pseudomonas_E_qingdaonensis_S29_bc29__testmultiplegenomes.RAST.CDS.1925, Pseudomonas_E_qingdaonensis_S29_bc29__testmultiplegenomes.RAST.CDS.1927

Subsystem: Tyrosine metabolism